Cardiolipin Biosynthesis CL(16:0/20:2(11Z,14Z)/20:5(5Z,8Z,11Z,14Z,17Z)/18:4(6Z,9Z,12Z,15Z)) (SMP0207133)

Organism: Homo sapiens
Category: Metabolic

Summary
Cardiolipin (CL) is an important component of the inner mitochondrial membrane where it constitutes about 20% of the total lipid composition. It is essential for the optimal function of numerous enzymes that are involved in mitochondrial energy metabolism (Wikipedia). Cardiolipin biosynthesis occurs mainly in the mitochondria, but there also exists an alternative synthesis route for CDP-diacylglycerol that takes place in the endoplasmic reticulum. This second route may supplement this pathway. All membrane-localized enzymes are coloured dark green in the image. First, dihydroxyacetone phosphate (or glycerone phosphate) from glycolysis is used by the cytosolic enzyme glycerol-3-phosphate dehydrogenase [NAD(+)] to synthesize sn-glycerol 3-phosphate. Second, the mitochondrial outer membrane enzyme glycerol-3-phosphate acyltransferase esterifies an acyl-group to the sn-1 position of sn-glycerol 3-phosphate to form 1-acyl-sn-glycerol 3-phosphate (lysophosphatidic acid or LPA). Third, the enzyme 1-acyl-sn-glycerol-3-phosphate acyltransferase converts LPA into phosphatidic acid (PA or 1,2-diacyl-sn-glycerol 3-phosphate) by esterifying an acyl-group to the sn-2 position of the glycerol backbone. PA is then transferred to the inner mitochondrial membrane to continue cardiolipin synthesis. Fourth, magnesium-dependent phosphatidate cytidylyltransferase catalyzes the conversion of PA into CDP-diacylglycerol. Fifth, CDP-diacylglycerol--glycerol-3-phosphate 3-phosphatidyltransferase synthesizes phosphatidylglycerophosphate (PGP). Sixth, phosphatidylglycerophosphatase and protein-tyrosine phosphatase dephosphorylates PGP to form phosphatidylglycerol (PG). Last, cardiolipin synthase catalyzes the synthesis of cardiolipin by transferring a phosphatidyl group from a second CDP-diacylglycerol to PG. It requires a divalent metal cation cofactor.

Proteins
Glycerol-3-phosphate dehydrogenase [NAD(+)], cytoplasmic (GPD1, P21695); 1-Acyl-sn-glycerol-3-phosphate acyltransferase epsilon (AGPAT5, Q9NUQ2); Phosphatidate cytidylyltransferase 2 (CDS2, O95674); CDP-diacylglycerol--glycerol-3-phosphate 3-phosphatidyltransferase, mitochondrial (PGS1, Q32NB8); Phosphatidylglycerophosphatase and protein-tyrosine phosphatase 1 (PTPMT1, Q8WUK0); Cardiolipin synthase (CRLS1, Q9UJA2); Glycerol-3-phosphate acyltransferase

Genes in the diagram
GPAM

Metabolites
Coenzyme A; Cytidine monophosphate; Cytidine triphosphate; Dihydroxyacetone phosphate; Eicosadienoyl-CoA; Glycerol 3-phosphate; Hydrogen Ion; LysoPA(16:0/0:0); NAD; NADH; PA(16:0/20:2(11Z,14Z)); PG(16:0/16:0); Phosphate; Pyrophosphate; Water

Reactions among these elements
1. Dihydroxyacetone phosphate + NADH => Glycerol 3-phosphate + NAD; catalysed by Glycerol-3-phosphate dehydrogenase [NAD(+)], cytoplasmic (GPD1)
2. LysoPA(16:0/0:0) + Eicosadienoyl-CoA => Coenzyme A + PA(16:0/20:2(11Z,14Z)); catalysed by 1-Acyl-sn-glycerol-3-phosphate acyltransferase epsilon

References
PMID 16678169, PMID 21173190, PMID 22409430, PMID 18238778, PMID 16460752, PMID 24549054, PMID 7772607, PMID 14702039, PMID 17974005